Bacteria_sp_5 (MetabioinfomicsLab/Sanguineti_2025_code): seed.pwy590
Organism: an organism or community that the file does not name
3 reactions and 4 genes.

1. ATP phosphohydrolase (protein-secreting) (rxn00062_c0), EC 3.6.3.17
   H2O + ATP -> Phosphate + H+ + ADP  (cytosol)
   Genes: (mca_mca_bin_89263_contig_39022_3422_1929 and mca_mca_bin_89263_contig_39022_1862_990) or mca_mca_bin_89263_contig_176366_209_1723 or mca_mca_bin_89263_contig_71160_2271_826

2. F(1)-ATPase (rxn08173_c0), EC 3.6.3.14, 7.1.2.2
   Phosphate [cytosol] + ADP [cytosol] + 4 H+ [extracellular space] -> H2O [cytosol] + 3 H+ [cytosol] + ATP [cytosol]
   Genes: mca_mca_bin_89263_contig_39022_3422_1929 and mca_mca_bin_89263_contig_39022_1862_990

3. ATP synthase (three protons for one ATP) (rxn13766_c0), EC 3.6.3.14, 7.1.2.2
   H2O [cytosol] + 2 H+ [cytosol] + ATP [cytosol] -> Phosphate [cytosol] + ADP [cytosol] + 3 H+ [extracellular space]
   Genes: mca_mca_bin_89263_contig_39022_3422_1929 and mca_mca_bin_89263_contig_39022_1862_990